One subsystem of AGORA2 Mycobacterium abscessus 9808, a genome-scale metabolic model of Mycobacterium abscessus 9808, version 2.01: 9 reactions and 46 genes.
Reactions are grouped by the subsystem they have in other AGORA2 strains.

1. Acetoacetyl Coenzyme A:Acetate Coa-Transferase, EC 6.2.1.16
   Acetoacetate + ATP + CoA -> Acetoacetyl-CoA + AMP + Diphosphate  (cytoplasm)
   Genes: D498_RS0111530 or D498_RS0101835 or D498_RS0101830 or D498_RS0111535 or (unknown gene and (D498_RS0114820 or D498_RS0119960 or D498_RS0103340 or D498_RS0111530 or D498_RS0113750 or D498_RS0111480 or D498_RS0117265 or D498_RS0113430 or D498_RS0110610 or D498_RS0100915 or D498_RS0119350 or D498_RS0102680 or D498_RS0119895 or D498_RS0123210 or D498_RS0103020 or D498_RS0114000 or D498_RS0114310 or D498_RS0100930 or D498_RS0110435 or D498_RS0117610 or D498_RS0125750 or D498_RS0101815 or D498_RS0109270 or D498_RS0102185 or D498_RS0107775 or D498_RS0101835 or D498_RS0119450 or D498_RS0100380 or D498_RS0114745 or D498_RS0111535 or D498_RS0125405 or D498_RS0102730 or D498_RS0107455 or D498_RS0120140 or D498_RS0116025 or D498_RS0112285 or D498_RS0103465))
   Rhea 16120; KEGG R01357; MetaNetX MNXR95136

2. Methylmalonyl-CoA mutase, EC 5.4.99.2
   Succinyl-CoA <-> (R)-methylmalonyl-CoA(5-)  (cytoplasm)
   Genes: D498_RS0118070
   MetaNetX MNXR3604

3. Acetate Coenzyme A Ligase (ADP-Forming), EC 6.2.1.13
   ATP + CoA + Propionate -> ADP + phosphate + Propanoyl-CoA  (cytoplasm)
   Genes: unknown gene and D498_RS0106585
   MetaNetX MNXR95221

4. 2-Methylcitrate Synthase, EC 2.3.3.5
   H2O + Oxaloacetate + Propanoyl-CoA -> 2-methylcitrate(3-) + CoA + H+  (cytoplasm)
   Genes: D498_RS0102985
   Rhea 23783; KEGG R00931; MetaNetX MNXR101417

5. 2-methylcitrate dehydratase, EC 4.2.1.79
   2-methylcitrate(3-) -> (Z)-but-2-ene-1,2,3-tricarboxylate + H2O  (cytoplasm)
   Genes: D498_RS0102975
   MetaNetX MNXR33677

6. 2-Methylisocitrate Dehydratase, EC 4.2.1.99
   (Z)-but-2-ene-1,2,3-tricarboxylate + H2O <-> (2S,3R)-3-hydroxybutane-1,2,3-tricarboxylate  (cytoplasm)
   Genes: D498_RS0118170
   MetaNetX MNXR3548

7. methylisocitrate lyase, EC 4.1.3.30
   (2S,3R)-3-hydroxybutane-1,2,3-tricarboxylate <-> Pyruvate + Succinate  (cytoplasm)
   Genes: D498_RS0102980
   MetaNetX MNXR3442

8. Phosphate acetyltransferase, EC 2.3.1.8
   phosphate + Propanoyl-CoA -> CoA + Propanoyl phosphate  (cytoplasm)
   Genes: D498_RS0101245
   MetaNetX MNXR4501

9. Propionate kinase, EC 2.7.2.1
   ADP + Propanoyl phosphate <-> ATP + Propionate  (cytoplasm)
   Genes: D498_RS0101240
   MetaNetX MNXR4375

Genes: D498_RS0111530, D498_RS0101835, D498_RS0101830, D498_RS0111535, D498_RS0114820, D498_RS0119960, D498_RS0103340, D498_RS0113750, D498_RS0111480, D498_RS0117265, D498_RS0113430, D498_RS0110610, D498_RS0100915, D498_RS0119350, D498_RS0102680, D498_RS0119895, D498_RS0123210, D498_RS0103020, D498_RS0114000, D498_RS0114310, D498_RS0100930, D498_RS0110435, D498_RS0117610, D498_RS0125750, D498_RS0101815, D498_RS0109270, D498_RS0102185, D498_RS0107775, D498_RS0119450, D498_RS0100380, D498_RS0114745, D498_RS0125405, D498_RS0102730, D498_RS0107455, D498_RS0120140, D498_RS0116025, D498_RS0112285, D498_RS0103465, D498_RS0106585, D498_RS0102975, D498_RS0102980, D498_RS0102985, D498_RS0118170, D498_RS0118070, D498_RS0101240, D498_RS0101245

Subsystem: Propanoate metabolism